Transport [c, gm] in Saccharomyces cerevisiae S288C
Subsystem of tarmodooiiiuuu (hongzhonglu/AlphaGEM), a genome-scale metabolic model of Saccharomyces cerevisiae S288C. It holds 6 reactions.

reaction | equation | compartment | EC | gene rule | PMID
H2O transport, cytoplasm-Golgi membrane | H2O [cytosol] ⇌ H2O [gm] | several | - | - | -
phosphate transport, cytoplasm-Golgi membrane | phosphate [cytosol] ⇌ phosphate [gm] | several | - | - | -
H+ transport, cytoplasm-Golgi membrane | H+ [cytosol] ⇌ H+ [gm] | several | - | - | -
carbon dioxide transport, cytoplasm-Golgi membrane | carbon dioxide [cytosol] ⇌ carbon dioxide [gm] | several | - | - | -
ATP transport, cytoplasm-Golgi membrane | ATP [cytosol] ⇌ ATP [gm] | several | - | - | -
ADP transport, cytoplasm-Golgi membrane | ADP [cytosol] ⇌ ADP [gm] | several | - | - | -